Path2Models BMID000000140434: Fatty acid degradation
Organism: Pseudomonas fluorescens (strain SBW25)
38 reactions and 43 genes.
The model assigns no subsystems; reactions are grouped by the KEGG pathway of their KEGG reaction, so a group may be only a fragment of its pathway. Arrows are two-way because the pipeline did not curate directions.

1. Palmitoyl-CoA:oxygen 2-oxidoreductase (MNXR54966_i), EC 1.3.3.6, 1.3.8.7, 1.3.8.8, 1.3.8.9, 1.3.99.-, 1.3.99.13, 1.3.99.3
   H(+) + palmitoyl-CoA + FAD ⇌ H(+) + FADH2 + (E)-hexadec-2-enoyl-CoA  (intracellular)
   Genes: PFLU1865 or PFLU3529 or PFLU0837 or PFLU3475 or PFLU3884 or PFLU4574 or PFLU3198

2. (S)-3-Hydroxyhexadecanoyl-CoA hydro-lyase (MNXR1871_i), EC 4.2.1.17, 4.2.1.74
   H2O + (E)-hexadec-2-enoyl-CoA ⇌ (S)-3-hydroxypalmitoyl-CoA  (intracellular)
   Genes: PFLU1553 or PFLU2777 or PFLU3030 or PFLU4657 or PFLU4661

3. (S)-3-Hydroxyhexadecanoyl-CoA:NAD+ oxidoreductase (MNXR2906_i), EC 1.1.1.211, 1.1.1.35
   H(+) + NADH(2-) + 3-oxopalmitoyl-CoA(4-) ⇌ NAD(+) + (S)-3-hydroxypalmitoyl-CoA  (intracellular)
   Genes: PFLU1553 or PFLU4661

4. (S)-3-Hydroxybutanoyl-CoA:NAD+ oxidoreductase (MNXR2899_i), EC 1.1.1.157, 1.1.1.211, 1.1.1.35
   H(+) + NADH(2-) + acetoacetyl-CoA(4-) ⇌ (S)-3-hydroxybutanoyl-CoA(4-) + NAD(+)  (intracellular)
   Genes: PFLU1553 or PFLU4661 or PFLU5675

5. (S)-3-Hydroxybutanoyl-CoA hydro-lyase (MNXR1863_i), EC 4.2.1.-, 4.2.1.116, 4.2.1.17, 4.2.1.55
   H2O + crotonoyl-CoA(4-) ⇌ (S)-3-hydroxybutanoyl-CoA(4-)  (intracellular)
   Genes: PFLU1553 or PFLU2777 or PFLU3030 or PFLU4657 or PFLU4661 or MetaCyc_GBYM_1479_MONOMER

6. (S)-3-Hydroxybutanoyl-CoA 3-epimerase (MNXR6494_i), EC 5.1.2.3
   (R)-3-hydroxybutanoyl-CoA(4-) ⇌ (S)-3-hydroxybutanoyl-CoA(4-)  (intracellular)
   Genes: PFLU1553 or PFLU4661 or MetaCyc_GBYM_5615_MONOMER

7. (S)-hydroxyhexanoyl-CoA:NAD+ oxidoreductase (MNXR2901_i), EC 1.1.1.211, 1.1.1.35
   H(+) + NADH(2-) + 3-oxohexanoyl-CoA ⇌ (S)-3-hydroxyhexanoyl-CoA + NAD(+)  (intracellular)
   Genes: PFLU1553 or PFLU4661

8. (S)-Hydroxyhexanoyl-CoA hydro-lyase (MNXR1866_i), EC 4.2.1.-, 4.2.1.17, 4.2.1.74
   H2O + trans-hex-2-enoyl-CoA ⇌ (S)-3-hydroxyhexanoyl-CoA  (intracellular)
   Genes: PFLU1553 or PFLU2777 or PFLU3030 or PFLU4657 or PFLU4661

9. (S)-hydroxyoctanoyl-CoA:NAD+ oxidoreductase (MNXR2902_i), EC 1.1.1.211, 1.1.1.35
   H(+) + NADH(2-) + 3-oxooctanoyl-CoA ⇌ (S)-3-hydroxyoctanoyl-CoA + NAD(+)  (intracellular)
   Genes: PFLU1553 or PFLU4661

10. (S)-Hydroxyoctanoyl-CoA hydro-lyase (MNXR1867_i), EC 4.2.1.17, 4.2.1.74
   H2O + trans-oct-2-enoyl-CoA ⇌ (S)-3-hydroxyoctanoyl-CoA  (intracellular)
   Genes: PFLU1553 or PFLU2777 or PFLU3030 or PFLU4657 or PFLU4661

11. (S)-hydroxydecanoyl-CoA:NAD+ oxidoreductase (MNXR2903_i), EC 1.1.1.211, 1.1.1.35
   H(+) + NADH(2-) + 3-oxodecanoyl-CoA ⇌ (S)-3-hydroxydecanoyl-CoA + NAD(+)  (intracellular)
   Genes: PFLU1553 or PFLU4661

12. (S)-Hydroxydecanoyl-CoA hydro-lyase (MNXR1868_i), EC 4.2.1.17, 4.2.1.74
   H2O + trans-dec-2-enoyl-CoA ⇌ (S)-3-hydroxydecanoyl-CoA  (intracellular)
   Genes: PFLU1553 or PFLU2777 or PFLU3030 or PFLU4657 or PFLU4661

13. rubredoxin:NAD+ oxidoreductase (MNXR20782_i), EC 1.18.1.1, 1.18.1.3, 1.18.1.4
   H(+) + 2 a reduced rubredoxin + NAD(+) ⇌ NADH(2-) + 2 an oxidized rubredoxin  (intracellular)
   Genes: PFLU6033 or PFLU2392

14. Alkane,reduced-rubredoxin:oxygen 1-oxidoreductase (MNXR59350_i), EC 1.14.15.3
   A + dioxygen + a reduced rubredoxin ⇌ H2O + an oxidized rubredoxin + a primary alcohol  (intracellular)
   Genes: PFLU3535

15. Fatty acid,reduced rubredoxin:oxygen oxidoreductase (omega-hydroxylating) (MNXR59243_i), EC 1.14.15.3
   H2O + an oxidized rubredoxin + omega-hydroxy fatty acid ⇌ dioxygen + a reduced rubredoxin + fatty acid anion  (intracellular)
   Genes: PFLU3535

16. Aldehyde:NAD+ oxidoreductase (MNXR5569_i), EC 1.2.1.3, 1.2.1.5
   H2O + aldehyde + NAD(+) ⇌ 2 H(+) + NADH(2-) + fatty acid anion  (intracellular)
   Genes: PFLU0549 or PFLU0850 or PFLU4056 or PFLU4112 or PFLU5441 or MetaCyc_GBYM_5424_MONOMER

17. Fatty acid,reduced-flavoprotein:oxygen oxidoreductase (omega-hydroxylating) (MNXR59244_i), EC 1.14.15.3
   H2O + an oxidized flavoprotein + omega-hydroxy fatty acid ⇌ a reduced flavoprotein + dioxygen + fatty acid anion  (intracellular)
   Genes: PFLU3535

18. (S)-3-hydroxydodecanoyl-CoA:NAD+ oxidoreductase (MNXR2904_i), EC 1.1.1.211, 1.1.1.35
   H(+) + NADH(2-) + 3-oxolauroyl-CoA ⇌ (S)-3-hydroxylauroyl-CoA + NAD(+)  (intracellular)
   Genes: PFLU1553 or PFLU4661

19. (S)-3-Hydroxydodecanoyl-CoA hydro-lyase (MNXR1869_i), EC 4.2.1.17, 4.2.1.74
   H2O + trans-dodec-2-enoyl-CoA(4-) ⇌ (S)-3-hydroxylauroyl-CoA  (intracellular)
   Genes: PFLU1553 or PFLU2777 or PFLU3030 or PFLU4657 or PFLU4661

20. primary_alcohol:NAD+ oxidoreductase (MNXR5765_i), EC 1.1.1.1, 1.1.1.71
   H(+) + NADH(2-) + aldehyde ⇌ NAD(+) + a primary alcohol  (intracellular)
   Genes: PFLU1295 or PFLU1412 or PFLU4115 or MetaCyc_GBYM_1228_MONOMER or MetaCyc_GBYM_3706_MONOMER

21. (S)-3-Hydroxytetradecanoyl-CoA:NAD+ oxidoreductase (MNXR2905_i), EC 1.1.1.211, 1.1.1.35
   H(+) + NADH(2-) + 3-oxotetradecanoyl-CoA ⇌ (S)-3-hydroxytetradecanoyl-CoA + NAD(+)  (intracellular)
   Genes: PFLU1553 or PFLU4661

22. (S)-3-Hydroxytetradecanoyl-CoA hydro-lyase (MNXR1870_i), EC 4.2.1.17, 4.2.1.74
   H2O + trans-tetradec-2-enoyl-CoA ⇌ (S)-3-hydroxytetradecanoyl-CoA  (intracellular)
   Genes: PFLU1553 or PFLU2777 or PFLU3030 or PFLU4657 or PFLU4661

23. Decanoyl-CoA:(acceptor) 2,3-oxidoreductase (MNXR54963_i), EC 1.3.3.6, 1.3.8.7, 1.3.8.8, 1.3.99.-, 1.3.99.13, 1.3.99.3
   H(+) + FADH2 + trans-dec-2-enoyl-CoA ⇌ H(+) + decanoyl-CoA + FAD  (intracellular)
   Genes: PFLU1865 or PFLU3529 or PFLU0837 or PFLU3475 or PFLU3884 or PFLU4574 or PFLU3198

24. Decanoyl-CoA:acetyl-CoA C-acyltransferase (MNXR346_i), EC 2.3.1.155, 2.3.1.16, 2.3.1.9
   CoA + 3-oxolauroyl-CoA ⇌ acetyl-CoA(4-) + decanoyl-CoA  (intracellular)
   Genes: PFLU1554

25. butanoyl-CoA:acetyl-CoA C-butanoyltransferase (MNXR343_i), EC 2.3.1.155, 2.3.1.16, 2.3.1.9
   CoA + 3-oxohexanoyl-CoA ⇌ acetyl-CoA(4-) + butanoyl-CoA  (intracellular)
   Genes: PFLU0655 or PFLU2150 or PFLU3028 or PFLU3297 or PFLU3526 or PFLU4316 or PFLU4662 or PFLU1554

26. Hexanoyl-CoA:acetyl-CoA C-acyltransferase (MNXR344_i), EC 2.3.1.155, 2.3.1.16, 2.3.1.9
   CoA + 3-oxooctanoyl-CoA ⇌ acetyl-CoA(4-) + hexanoyl-CoA  (intracellular)
   Genes: PFLU1554

27. Octanoyl-CoA:acetyl-CoA C-acyltransferase (MNXR345_i), EC 2.3.1.155, 2.3.1.16, 2.3.1.9
   CoA + 3-oxodecanoyl-CoA ⇌ acetyl-CoA(4-) + octanoyl-CoA(4-)  (intracellular)
   Genes: PFLU1554

28. Lauroyl-CoA:acetyl-CoA C-acyltransferase (MNXR347_i), EC 2.3.1.155, 2.3.1.16, 2.3.1.9
   CoA + 3-oxotetradecanoyl-CoA ⇌ acetyl-CoA(4-) + lauroyl-CoA(4-)  (intracellular)
   Genes: PFLU1554

29. myristoyl-CoA:acetylCoA C-myristoyltransferase (MNXR348_i), EC 2.3.1.155, 2.3.1.16, 2.3.1.9
   CoA + 3-oxopalmitoyl-CoA(4-) ⇌ acetyl-CoA(4-) + myristoyl-CoA(4-)  (intracellular)
   Genes: PFLU1554

30. Acetyl-CoA:acetyl-CoA C-acetyltransferase (MNXR341_i), EC 2.3.1.16, 2.3.1.9
   CoA + acetoacetyl-CoA(4-) ⇌ 2 acetyl-CoA(4-)  (intracellular)
   Genes: PFLU0655 or PFLU2150 or PFLU3028 or PFLU3297 or PFLU3526 or PFLU4316 or PFLU4662

31. Tetradecanoyl-CoA:(acceptor) 2,3-oxidoreductase (MNXR54965_i), EC 1.3.3.6, 1.3.8.7, 1.3.8.8, 1.3.8.9, 1.3.99.-, 1.3.99.13, 1.3.99.3
   H(+) + myristoyl-CoA(4-) + FAD ⇌ H(+) + FADH2 + trans-tetradec-2-enoyl-CoA  (intracellular)
   Genes: PFLU1865 or PFLU3529 or PFLU0837 or PFLU3475 or PFLU3884 or PFLU4574 or PFLU3198

32. Lauroyl-CoA:(acceptor) 2,3-oxidoreductase (MNXR54964_i), EC 1.3.3.6, 1.3.8.7, 1.3.8.8, 1.3.99.-, 1.3.99.13, 1.3.99.3
   H(+) + lauroyl-CoA(4-) + FAD ⇌ H(+) + FADH2 + trans-dodec-2-enoyl-CoA(4-)  (intracellular)
   Genes: PFLU1865 or PFLU3529 or PFLU0837 or PFLU3475 or PFLU3884 or PFLU4574 or PFLU3198

33. Octanoyl-CoA:oxygen 2-oxidoreductase (MNXR54962_i), EC 1.3.3.6, 1.3.8.7, 1.3.8.8, 1.3.99.-, 1.3.99.13, 1.3.99.3
   H(+) + octanoyl-CoA(4-) + FAD ⇌ H(+) + FADH2 + trans-oct-2-enoyl-CoA  (intracellular)
   Genes: PFLU1865 or PFLU3529 or PFLU0837 or PFLU3475 or PFLU3884 or PFLU4574 or PFLU3198

34. Hexanoyl-CoA:(acceptor) 2,3-oxidoreductase (MNXR54961_i), EC 1.3.3.6, 1.3.8.1, 1.3.8.7, 1.3.8.8, 1.3.99.-, 1.3.99.13, 1.3.99.2, 1.3.99.3
   H(+) + FADH2 + trans-hex-2-enoyl-CoA ⇌ H(+) + hexanoyl-CoA + FAD  (intracellular)
   Genes: PFLU1865 or PFLU3529 or PFLU0450 or PFLU0837 or PFLU3475 or PFLU3884 or PFLU4574 or PFLU3198

35. Butanoyl-CoA:oxygen 2-oxidoreductase (MNXR54960_i), EC 1.3.3.6, 1.3.8.1, 1.3.8.7, 1.3.99.-, 1.3.99.2, 1.3.99.3
   H(+) + crotonoyl-CoA(4-) + FADH2 ⇌ H(+) + butanoyl-CoA + FAD  (intracellular)
   Genes: PFLU1865 or PFLU3529 or PFLU0450 or PFLU0837 or PFLU3475 or PFLU3884 or PFLU4574 or PFLU3198

36. cis,cis-3,6-Dodecadienoyl-CoA delta3-cis-delta2-trans-isomerase (MNXR41664_i), EC 5.3.3.8
   trans,cis-Lauro-2,6-dienoyl-CoA ⇌ cis,cis-3,6-Dodecadienoyl-CoA  (intracellular)
   Genes: PFLU1553 or PFLU4661

37. Glutaryl-CoA:(acceptor) 2,3-oxidoreductase (decarboxylating) (MNXR55598_i), EC 1.3.8.6, 1.3.99.7
   H(+) + CO(2) + crotonoyl-CoA(4-) + FADH2 ⇌ 2 H(+) + glutaryl-CoA(5-) + FAD  (intracellular)
   Genes: PFLU0115

38. Palmitate:CoA ligase (AMP-forming) (MNXR2003_i), EC 6.2.1.12, 6.2.1.3
   diphosphate(3-) + AMP + palmitoyl-CoA ⇌ palmitate + CoA + ATP  (intracellular)
   Genes: PFLU3525 or PFLU4829 or PFLU4830 or MetaCyc_GBYM_4389_MONOMER